One subsystem of Generated from BioCyc Pathway/Genome Database (bernardnguyen/RetSynth), a genome-scale metabolic model of an organism or community that the file does not name: 8 reactions and 4 genes.

reaction | equation | compartment | EC | gene rule | PMID
1TRANSKETO-RXN-CPD-19339/GAP//CPD-15318/XYLULOSE-5-PHOSPHATE.46. | alpha-D-sedoheptulopyranose 7-phosphate + D-glyceraldehyde 3-phosphate <-> alpha-D-ribose 5-phosphate + D-xylulose 5-phosphate | CCO-CYTOSOL | 2.2.1.1 | (b2935) or (b2465) or (G-165) or (G-404) | -
1TRANSKETO-RXN-D-SEDOHEPTULOSE-7-P/GAP//CPD-15318/XYLULOSE-5-PHOSPHATE.56. | D-sedoheptulose 7-phosphate + D-glyceraldehyde 3-phosphate <-> alpha-D-ribose 5-phosphate + D-xylulose 5-phosphate | CCO-CYTOSOL | 2.2.1.1 | (b2935) or (b2465) or (G-165) or (G-404) | -
1TRANSKETO-RXN-CPD-19339/GAP//CPD-16551/XYLULOSE-5-PHOSPHATE.46. | alpha-D-sedoheptulopyranose 7-phosphate + D-glyceraldehyde 3-phosphate <-> beta-D-ribose 5-phosphate + D-xylulose 5-phosphate | CCO-CYTOSOL | 2.2.1.1 | (b2935) or (b2465) or (G-165) or (G-404) | -
1TRANSKETO-RXN-D-SEDOHEPTULOSE-7-P/GAP//CPD-16551/XYLULOSE-5-PHOSPHATE.56. | D-sedoheptulose 7-phosphate + D-glyceraldehyde 3-phosphate <-> beta-D-ribose 5-phosphate + D-xylulose 5-phosphate | CCO-CYTOSOL | 2.2.1.1 | (b2935) or (b2465) or (G-165) or (G-404) | -
1TRANSKETO-RXN-CPD-19339/GAP//CPD-15895/XYLULOSE-5-PHOSPHATE.46. | alpha-D-sedoheptulopyranose 7-phosphate + D-glyceraldehyde 3-phosphate <-> keto-D-ribose 5-phosphate + D-xylulose 5-phosphate | CCO-CYTOSOL | 2.2.1.1 | (b2935) or (b2465) or (G-165) or (G-404) | -
1TRANSKETO-RXN-D-SEDOHEPTULOSE-7-P/GAP//CPD-15895/XYLULOSE-5-PHOSPHATE.56. | D-sedoheptulose 7-phosphate + D-glyceraldehyde 3-phosphate <-> keto-D-ribose 5-phosphate + D-xylulose 5-phosphate | CCO-CYTOSOL | 2.2.1.1 | (b2935) or (b2465) or (G-165) or (G-404) | -
1TRANSKETO-RXN-CPD-19339/GAP//RIBOSE-5P/XYLULOSE-5-PHOSPHATE.46. | alpha-D-sedoheptulopyranose 7-phosphate + D-glyceraldehyde 3-phosphate <-> D-ribose 5-phosphate + D-xylulose 5-phosphate | CCO-CYTOSOL | 2.2.1.1 | (b2935) or (b2465) or (G-165) or (G-404) | -
1TRANSKETO-RXN | D-sedoheptulose 7-phosphate + D-glyceraldehyde 3-phosphate <-> D-ribose 5-phosphate + D-xylulose 5-phosphate | CCO-CYTOSOL | 2.2.1.1 | (b2935) or (b2465) or (G-165) or (G-404) | -

Subsystem: P124-PWY, CALVIN-PWY, PHOTOALL-PWY, PWY-6886, PWY-7218, PWY-7124, PWY-5723, NONOXIPENT-PWY, PENTOSE-P-PWY, PWY-6901, P185-PWY, PWY-1861, P21-PWY